Path2Models BMID000000141071: Biosynthesis of type II polyketide products
Organism: Corynebacterium efficiens (strain DSM 44549 / YS-314 / AJ 12310 / JCM 11189 / NBRC 100395)
1 reaction and 1 gene.
The model assigns no subsystems; reactions are grouped by the KEGG pathway of their KEGG reaction, so a group may be only a fragment of its pathway. Arrows are two-way because the pipeline did not curate directions.

reaction | equation | compartment | EC | gene rule | PMID
MNXR55427_i: FMNH2:NAD+ oxidoreductase | 2 H(+) + NADH(2-) + flavin mononucleotide <=> FMNH2 + NAD(+) | intracellular | 1.5.1.-, 1.5.1.29, 1.5.1.39, 1.5.1.41, 1.5.1.42 | CE1759 | -